Porphyrin and chlorophyll metabolism in Fusobacterium hwasookii ChDC F300
Subsystem of 1307444.5 (emmamglass/PATHGENN), a genome-scale metabolic model of Fusobacterium hwasookii ChDC F300. It holds 38 reactions and 40 genes.
The model file names no subsystems; reactions are grouped by the subsystem or pathway that their identifiers have in BiGG, VMH, KEGG or MetaCyc, so a group may be only a fragment of its pathway.
Identifiers like fhw:RN87_03135 are KEGG genes, often of other species, which seem to stand in for this genome's matching genes.

- Cobinamide + ATP <-> Triphosphate + Adenosyl cobinamide in the cytosol. ATP:cobinamide Cobeta-adenosyltransferase (EC 2.5.1.17), encoded by fhw:RN87_03135 or tto:Thethe_02117 or fhw:RN87_10570.
- Cob(I)yrinate diamide + ATP <-> Adenosyl cobyrinate diamide + Triphosphate in the cytosol. ATP:cob(I)yrinic acid-a,c-diamide Cobeta-adenosyltransferase (EC 2.5.1.17), encoded by fhw:RN87_03135 or tto:Thethe_02117 or fhw:RN87_10570.
- Cbl + ATP <-> Calomide + Triphosphate in the cytosol. Atp:Cob(I)Alamin Co-Beta-Adenosyltransferase (EC 2.5.1.17), encoded by fhw:RN87_03135 or tto:Thethe_02117 or fhw:RN87_10570 or fhw:RN87_01540.
- alpha-Ribazole + Adenosylcobinamide-GDP <-> H+ + GMP + Calomide in the cytosol. Cobs (EC 2.7.8.26), encoded by fhw:RN87_07790.
- 4 H2O + 4 ATP + 4 L-Glutamine + Adenosyl cobyrinate diamide <-> Adenosylcobyric acid + 4 ADP + 4 Phosphate + 4 L-Glutamate + 4 H+ in the cytosol. adenosylcobyric acid synthase (glutamine-hydrolysing) (EC 6.3.5.10), encoded by fhw:RN87_01775 or fhw:RN87_06830.
- 2 H2O + 2 ATP + 2 L-Glutamine + Cobyrinate <-> Cob(II)yrinate diamide + 2 ADP + 2 Phosphate + 2 L-Glutamate + 2 H+ in the cytosol. Cobyrinate:L-Glutamine Amido-Ligase (Adp-Forming) (EC 6.3.5.11), encoded by fhw:RN87_06850.
- 2 H2O + 2 ATP + 2 L-Glutamine + Hydrogenobyrinate <-> Hydrogenobyrinate diamide + 2 ADP + 2 Phosphate + 2 L-Glutamate + 2 H+ in the cytosol. rxn06887 (EC 6.3.5.9), encoded by fhw:RN87_06850.
- ATP + (R)-1-Aminopropan-2-yl phosphate + Adenosylcobyric acid <-> ADP + Phosphate + H+ + Adenosyl cobinamide phosphate in the cytosol. Adenosylcobinamide-Phosphate Synthase (EC 6.3.1.10), encoded by fhw:RN87_06840.
- GTP + Adenosyl cobinamide <-> Adenosyl cobinamide phosphate + GDP + H+ in the cytosol. rxn04413 (EC 2.7.1.156), encoded by fhw:RN87_07795.
- GTP + Adenosyl cobinamide phosphate <-> Adenosylcobinamide-GDP + PPi in the cytosol. Adenosyl cobinamide phosphate guanyltransferase (EC 2.7.7.62), encoded by fhw:RN87_07795.
- Adenosyl cobinamide + ATP <-> Adenosyl cobinamide phosphate + ADP + H+ in the cytosol. Adenosyl cobinamide kinase (EC 2.7.1.156), encoded by fhw:RN87_07795.
- 1-Aminopropan-2-ol + ATP + Adenosylcobyric acid <-> ADP + Phosphate + H+ + Adenosyl cobinamide in the cytosol. adenosylcobyric acid:(R)-1-aminopropan-2-ol ligase (ADP-forming) (EC 6.3.1.10), encoded by fhw:RN87_06840.
- Precorrin 3B + S-Adenosyl-L-methionine <-> Precorrin 4 + S-Adenosyl-homocysteine + 2 H+ in the cytosol. S-Adenosyl-L-methionine:precorrin-3B C17-methyltransferase (EC 2.1.1.131), encoded by fhw:RN87_06970.
- 2 S-Adenosyl-L-methionine + UroporphyrinogenIII <-> 2 S-Adenosyl-homocysteine + Precorrin 2 + H+ in the cytosol. Uroporphyrinogen Methyltransferase (EC 2.1.1.107), encoded by fhw:RN87_09245.
- Cobalt-precorrin 5B + S-Adenosyl-L-methionine <-> Cobalt-precorrin 6 + S-Adenosyl-homocysteine + H+ in the cytosol. S-Adenosyl-L-Methionine:Cobalt-Precorrin-5B (C1)-Methyltransferase (EC 2.1.1.195), encoded by pth:PTH_0951 or fpr:FP2_02770 or fpa:FPR_29210 or fhw:RN87_06895 or fpra:CG447_11805.
- Precorrin 4 + S-Adenosyl-L-methionine <-> Precorrin 5 + S-Adenosyl-homocysteine + H+ in the cytosol. S-adenosyl-L-methionine:precorrin-4 C11 methyltransferase (EC 2.1.1.133), encoded by mif:Metin_1179 or fhw:RN87_06940.
- Cobalt-precorrin 4 + S-Adenosyl-L-methionine <-> Cobalt-precorrin 5 + S-Adenosyl-homocysteine in the cytosol. Precorrin-4 C11-Methyltransferase (EC 2.1.1.133), encoded by mif:Metin_1179 or fhw:RN87_06940.
- Cobalt-precorrin 3 + S-Adenosyl-L-methionine <-> Cobalt-precorrin 4 + S-Adenosyl-homocysteine + H+ in the cytosol. precorrin-3B C17-methyltransferase (EC 2.1.1.131), encoded by fhw:RN87_06970.
- S-Adenosyl-L-methionine + Precorrin 2 <-> Precorrin 3A + S-Adenosyl-homocysteine + H+ in the cytosol. S-Adenosyl-L-methionine:precorrin-4 C20-methyltransferase (EC 2.1.1.130), encoded by fhw:RN87_06930.
- S-Adenosyl-L-methionine + Cobalt-precorrin 2 <-> Cobalt-factor III + S-Adenosyl-homocysteine + H+ in the cytosol. S-adenosyl-L-methionine:cobalt-factor-II C20-methyltransferase (EC 2.1.1.151), encoded by fhw:RN87_06930.
- H2O + Cobalt-precorrin 5 <-> H+ + Acetaldehyde + Cobalt-precorrin 5B in the cytosol. Cobalt-Precorrin5A Hydrolase (EC 3.7.1.12), encoded by fhw:RN87_06965.
- NADPH + 2 H+ + Cobalt-precorrin 6 <-> Cobalt-precorrin 6B + NADP in the cytosol. precorrin-6A reductase (EC 1.3.1.54), encoded by fhw:RN87_06975.
- NAD + Precorrin 2 <-> NADH + 2 H+ + Sirohydrochlorin in the cytosol. S-Adenosyl-L-methionine:uroporphyrin-III C-methyltransferase (EC 1.3.1.76), encoded by fhw:RN87_05675.
- Co2+ + Sirohydrochlorin <-> Cobalt-precorrin 2 + 2 H+ in the cytosol. Anaerobic Cobalt Chelatase (EC 4.99.1.3), encoded by kal:KALB_1452 or vbc:C5Q97_14600 or fhw:RN87_09635.
- Fe2+ + Sirohydrochlorin <-> Siroheme + 2 H+ in the cytosol. Sirohydrochlorin Ferrochelatase (EC 4.99.1.4), encoded by fhw:RN87_05675.
- CoproporphyrinogenIII + 2 S-Adenosyl-L-methionine <-> ProtoporphyrinogenIX + 2 5'-Deoxyadenosine + 2 CO2 + 2 L-Methionine in the cytosol. Coproporphyrinogen-Iii:S-Adenosyl-L-Methionine Oxidoreductase(Decarboxylating) (EC 1.3.98.3, 1.3.99.22), encoded by phx:KGNDJEFE_01857 or stab:STABA_v1c04150 or fhw:RN87_00615 or fhw:RN87_05825.
- ProtoporphyrinogenIX + 3 mql7 <-> Protoporphyrin + 3 Menaquinol in the cytosol. protoporphyrinogen IX:menaquinone oxidoreductase (EC 1.3.5.3), encoded by asu:Asuc_0513.
- Mg + Protoporphyrin + H2O + ATP <-> Mg-protoporphyrin IX + ADP + Phosphate + 3 H+ in the cytosol. Magnesium-protoporphyrin IX chelatase (EC 6.6.1.1), encoded by tid:Thein_1998 or paut:Pdca_14000.
- L-Threonine phosphate + H+ -> (R)-1-Aminopropan-2-yl phosphate + CO2 in the cytosol. L-threonine-O-3-phosphate carboxy-lyase (EC 4.1.1.81), encoded by fhw:RN87_06845.
- Dimethylbenzimidazole + Nicotinate ribonucleotide <-> alpha-Ribazole 5'-phosphate + H+ + Niacin in the cytosol. CobT (EC 2.4.2.21), encoded by fhw:RN87_07780.
- H2O + alpha-Ribazole 5'-phosphate -> alpha-Ribazole + Phosphate in the cytosol. alpha-ribazole 5-phosphate phosphatase (EC 3.1.3.73), encoded by fhw:RN87_07785.
- Cobalt-precorrin 8 <-> Cobyrinate + H+ in the cytosol. precorrin-8X methylmutase (EC 5.4.1.2, 5.4.99.60), encoded by fhw:RN87_06860.
- Precorrin 8 + 3 H+ <-> Hydrogenobyrinate in the cytosol. Precorrin 8X 11,12-methylmutase (EC 5.4.1.2, 5.4.99.61), encoded by fhw:RN87_06860.
- L-Glutamate1-semialdehyde <-> 5-Aminolevulinate in the cytosol. (S)-4-Amino-5-oxopentanoate 4,5-aminomutase (EC 5.4.3.8), encoded by fhw:RN87_05680.
- 2 5-Aminolevulinate -> Porphobilinogen + 2 H2O + H+ in the cytosol. 5-Aminolevulinate hydro-lyase(adding 5-aminolevulinate and (EC 4.2.1.24), encoded by fhw:RN87_05340.
- H2O + 4 Porphobilinogen -> 4 NH3 + Hydroxymethylbilane in the cytosol. (4-[2-carboxyethyl]-3-[carboxymethyl]pyrrol-2-yl)methyltransferase (hydrolysing) (EC 2.5.1.61, 4.3.1.8), encoded by fhw:RN87_09255.
- Hydroxymethylbilane <-> UroporphyrinogenIII + H2O in the cytosol. Hydroxymethylbilane hydro-lyase(cyclizing) (EC 4.2.1.75), encoded by fhw:RN87_09245.
- Precorrin 6B + NADP <-> Precorrin 6A + NADPH + H+ in the cytosol. precorrin-6Y:NADP+ oxidoreductase (EC 1.3.1.54), encoded by fhw:RN87_06975.

Genes: fhw:RN87_09245, pth:PTH_0951, fpr:FP2_02770, fpa:FPR_29210, fhw:RN87_06895, fpra:CG447_11805, fhw:RN87_03135, tto:Thethe_02117, fhw:RN87_10570, fhw:RN87_01540, tid:Thein_1998, paut:Pdca_14000, kal:KALB_1452, vbc:C5Q97_14600, fhw:RN87_09635, mif:Metin_1179, fhw:RN87_06940, fhw:RN87_06970, fhw:RN87_07795, fhw:RN87_06930, phx:KGNDJEFE_01857, stab:STABA_v1c04150, fhw:RN87_00615, fhw:RN87_05825, fhw:RN87_05675, fhw:RN87_06845, fhw:RN87_06965, fhw:RN87_07780, fhw:RN87_06860, fhw:RN87_01775, fhw:RN87_06830, fhw:RN87_07790, fhw:RN87_05340, fhw:RN87_09255, fhw:RN87_05680, fhw:RN87_06975, fhw:RN87_06850, fhw:RN87_06840, fhw:RN87_07785, asu:Asuc_0513